KBase model GCF_000215085.1: Porphyrin and chlorophyll metabolism
Organism: Desulforamulus ruminis DSM 2154
34 reactions and 20 genes.
The model file names no subsystems; reactions are grouped by the subsystem or pathway that their identifiers have in BiGG, VMH, KEGG or MetaCyc, so a group may be only a fragment of its pathway.

- S-Adenosyl-L-methionine + Precorrin 2 ⇌ S-Adenosyl-homocysteine + H+ + Precorrin 3A in the cytosol. S-Adenosyl-L-methionine:precorrin-4 C20-methyltransferase (EC 2.1.1.130), encoded by DESRU_RS04525.
- S-Adenosyl-L-methionine + Cobalt-precorrin 4 ⇌ S-Adenosyl-homocysteine + H+ + Cobalt-precorrin 5 in the cytosol. cobalt-precorrin-4 methyltransferase (EC 2.1.1.133), encoded by DESRU_RS04600.
- S-Adenosyl-L-methionine + Precorrin 4 ⇌ S-Adenosyl-homocysteine + H+ + Precorrin 5 in the cytosol. S-adenosyl-L-methionine:precorrin-4 C11 methyltransferase (EC 2.1.1.133), encoded by DESRU_RS04600.
- S-Adenosyl-L-methionine + Precorrin 3B ⇌ S-Adenosyl-homocysteine + 2 H+ + Precorrin 4 in the cytosol. S-Adenosyl-L-methionine:precorrin-3B C17-methyltransferase (EC 2.1.1.131), encoded by DESRU_RS04610.
- S-Adenosyl-L-methionine + Cobalt-precorrin 3 ⇌ S-Adenosyl-homocysteine + Cobalt-precorrin 4 in the cytosol. precorrin-3B C17-methyltransferase (EC 2.1.1.131), encoded by DESRU_RS04610.
- ATP + H+ + Cob(I)yrinate diamide ⇌ Triphosphate + Adenosyl cobyrinate diamide in the cytosol. ATP:cob(I)yrinic acid-a,c-diamide Cobeta-adenosyltransferase (EC 2.5.1.17), encoded by DESRU_RS00645.
- ATP + H+ + Cobinamide ⇌ Triphosphate + Adenosyl cobinamide in the cytosol. ATP:cobinamide Cobeta-adenosyltransferase (EC 2.5.1.17), encoded by DESRU_RS00645.
- ATP + Adenosyl cobinamide ⇌ ADP + H+ + Adenosyl cobinamide phosphate in the cytosol. Adenosyl cobinamide kinase (EC 2.7.1.156), encoded by DESRU_RS09930.
- ATP + (R)-1-Aminopropan-2-yl phosphate + Adenosylcobyric acid ⇌ ADP + Phosphate + H+ + Adenosyl cobinamide phosphate in the cytosol. adenosylcobyric acid:(R)-1-aminopropan-2-yl phosphate ligase (EC 6.3.1.10), encoded by DESRU_RS04635.
- GTP + Adenosyl cobinamide phosphate ⇌ PPi + H+ + Adenosylcobinamide-GDP in the cytosol. Adenosyl cobinamide phosphate guanyltransferase (EC 2.7.7.62), encoded by DESRU_RS09930.
- alpha-Ribazole + Adenosylcobinamide-GDP ⇌ H+ + GMP + Calomide in the cytosol. Adenosylcobalamin 5'-phosphate synthase (EC 2.7.8.26), encoded by DESRU_RS04640.
- GTP + Adenosyl cobinamide ⇌ GDP + H+ + Adenosyl cobinamide phosphate in the cytosol. rxn04413 (EC 2.7.1.156), encoded by DESRU_RS09930.
- ATP + 1-Aminopropan-2-ol + Adenosylcobyric acid ⇌ ADP + Phosphate + H+ + Adenosyl cobinamide in the cytosol. adenosylcobyric acid:(R)-1-aminopropan-2-ol ligase (ADP-forming) (EC 6.3.1.10), encoded by DESRU_RS04635.
- 4 H2O + 4 ATP + 4 L-Glutamine + Adenosyl cobyrinate diamide ⇌ 4 ADP + 4 Phosphate + 4 L-Glutamate + 4 H+ + Adenosylcobyric acid in the cytosol. adenosylcobyric acid synthase (glutamine-hydrolysing) (EC 6.3.5.10), encoded by DESRU_RS04630.
- ATP + L-Glutamate + tRNA-Glu → PPi + AMP + H+ + L-Glutamyl-tRNA-Glu in the cytosol. L-Glutamate:tRNA(Glu) ligase (AMP-forming) (EC 6.1.1.17, 6.1.1.24), encoded by DESRU_RS01420.
- NADPH + H+ + L-Glutamyl-tRNA-Glu ⇌ NADP + L-Glutamate1-semialdehyde + tRNA-Glu in the cytosol. L-glutamate-semialdehyde: NADP+ oxidoreductase(L-glutamyl-tRNA(Glu)-forming) (EC 1.2.1.70), encoded by DESRU_RS08245.
- 5-Aminolevulinate ⇌ L-Glutamate1-semialdehyde in the cytosol. (S)-4-Amino-5-oxopentanoate 4,5-aminomutase (EC 5.4.3.8), encoded by DESRU_RS08285.
- 2 5-Aminolevulinate → 2 H2O + H+ + Porphobilinogen in the cytosol. 5-aminolevulinate hydro-lyase (adding 5-aminolevulinate and cyclizing; porphobilinogen-forming) (EC 4.2.1.24), encoded by DESRU_RS08265.
- H2O + 4 Porphobilinogen → 4 NH3 + Hydroxymethylbilane in the cytosol. porphobilinogen:(4-[2-carboxyethyl]-3-[carboxymethyl]pyrrol-2-yl)methyltransferase (hydrolysing) (EC 2.5.1.61, 4.3.1.8), encoded by DESRU_RS08250.
- Hydroxymethylbilane ⇌ H2O + UroporphyrinogenIII in the cytosol. Hydroxymethylbilane hydro-lyase(cyclizing) (EC 4.2.1.75), encoded by DESRU_RS08255.
- 4 H+ + UroporphyrinogenIII → 4 CO2 + CoproporphyrinogenIII in the cytosol. Uroporphyrinogen-III carboxy-lyase (EC 4.1.1.37), no gene assigned.
- O2 + 2 H+ + CoproporphyrinogenIII → 2 H2O + 2 CO2 + ProtoporphyrinogenIX in the cytosol. Coproporphyrinogen:oxygen oxidoreductase(decarboxylating) (EC 1.3.3.3), no gene assigned.
- 3 O2 + 2 ProtoporphyrinogenIX → 6 H2O + 2 Protoporphyrin in the cytosol. Protoporphyrinogen-IX:oxygen oxidoreductase (EC 1.3.3.4), no gene assigned.
- Protoporphyrin + Fe2+ → Heme + 2 H+ in the cytosol. protoheme ferro-lyase (protoporphyrin-forming) (EC 4.99.1.1), no gene assigned.
- H+ + L-Threonine phosphate → CO2 + (R)-1-Aminopropan-2-yl phosphate in the cytosol. L-threonine-O-3-phosphate carboxy-lyase (EC 4.1.1.81), encoded by DESRU_RS04650.
- 2 H+ + Cobalt-precorrin 8 ⇌ Cobyrinate in the cytosol. precorrin-8X methylmutase (EC 5.4.1.2, 5.4.99.60), encoded by DESRU_RS04625.
- NAD + H+ + 2 Cbl ⇌ NADH + 2 Vitamin B12r in the cytosol. cob(I)alamin:NAD+ oxidoreductase (EC 1.16.1.4), encoded by DESRU_RS10520.
- O2 + 4 H+ + 4 Fe2+ ⇌ 2 H2O + 4 fe3 in the cytosol. Fe(II):oxygen oxidoreductase (EC 1.16.3.1), encoded by DESRU_RS16310.
- Nicotinate ribonucleotide + Dimethylbenzimidazole ⇌ H+ + Niacin + alpha-Ribazole 5'-phosphate in the cytosol. Nicotinate-nucleotide:dimethylbenzimidazole phospho-D-ribosyltransferase (EC 2.4.2.21), encoded by DESRU_RS04540.
- H2O + alpha-Ribazole 5'-phosphate → Phosphate + alpha-Ribazole in the cytosol. alpha-ribazole 5-phosphate phosphatase (EC 3.1.3.73), no gene assigned.
- 3 H+ + Precorrin 8 ⇌ Hydrogenobyrinate in the cytosol. Precorrin 8X 11,12-methylmutase (EC 5.4.1.2, 5.4.99.61), encoded by DESRU_RS04625.
- NAD + Precorrin 2 → NADH + 2 H+ + Sirohydrochlorin in the cytosol. S-Adenosyl-L-methionine:uroporphyrin-III C-methyltransferase (EC 1.3.1.76), no gene assigned.
- Co2+ + Sirohydrochlorin ⇌ 2 H+ + Cobalt-precorrin 2 in the cytosol. sirohydrochlorin cobalt-lyase (EC 4.99.1.3), encoded by DESRU_RS04530.
- Sirohydrochlorin + Fe2+ → 2 H+ + Siroheme in the cytosol. S-Adenosyl-L-methionine:uroporphyrin-III C-methyltransferase (EC 4.99.1.4), no gene assigned.